# Cardiolipin Biosynthesis CL(12:0/14:0/15:0/23:1(9Z)) (SMP0005370, PW006168)

Organism: Saccharomyces cerevisiae
Category: Metabolic

## Summary
The biosynthesis of cardiolipin (CL) begins in the endoplasmic reticulum. Glycerone phosphate interacts with an NADPH resulting in the release of NADP and glycerol 3-phosphate. Glycerol 3-phosphate reacts with glycerol-3-phosphate O-acyltransferase resulting in the release of 1-acyl-sn-glycerol 3-phosphate (lysophosphatidic acid or LysoPA). The resulting compound reacts with an acyl-CoA via lysophosphatidate acyltransferase, resulting in the release of a phosphatidic acid (PA or 1,2-diacyl-sn-glycerol 3-phosphate). Phosphatidic acid is transported to the mitochondrial outer membrane. Once in, it gets transported into the mitochondrial inner membrane. The phosphatidic acid reacts with cytidine triphosphate through a phosphatidate cytidyltransferase resulting in the release of a CDP-diacylglycerol (CDP-DG). The resulting compound reacts with a glycerol 3-phosphate through a CDP-diacylglycerol-glycerol-3-phosphate 3-phosphatidyltransferase resulting in the release of cytidine monophosphate and phosphatidylglycerophosphate (PGP). PGP reacts with phosphatidylglycerophosphatase GEP4 resulting in the release of phosphatidylglycerol (PG). PG reacts with a CDP-DG through a cardiolipin synthase resulting in the release of CL and cytidine monophosphate. Cardiolipin remodelling begins with the removal of an acyl chain to form 1-monolysocardiolipin (1-MLCL) via the lipase Cld1p. This is followed by the enzyme Taz1p transferring an acyl chain from a phospholipid (e.g. phosphatidylcholine) to reform cardiolipin.

## Reactions and transport
1. Hydrogen Ion + Glycerone phosphate + NADPH => NADP + Glycerol 3-phosphate
2. (2E)-Hexadecenoyl-CoA + Glycerol 3-phosphate => Coenzyme A + 1-palmitoylglycerol 3-phosphate; enzyme: Glycerol-3-phosphate O-acyltransferase (GPT2, SCT1)
3. Palmityl-CoA + 1-palmitoylglycerol 3-phosphate => Coenzyme A + PA(12:0/14:0); enzyme: oleoyl-CoA: lysophosphatidate acyltransferase (LOA1, ALE1, TGL4, SLC1, TGL5)
4. Transport: PA(12:0/14:0) [Mitochondrial Outer Membrane] => PA(12:0/14:0) [Inner Membrane]; transporter: Ups1/Mdm35p heterodimer (UPS1, MDM35)
5. Transport: PA(12:0/14:0) [Endoplasmic Reticulum] => PA(12:0/14:0) [Mitochondrial Outer Membrane]; transporter: ERMES COMPLEX (MMM1, MDM12, MDM10, MDM34)
6. Cytidine triphosphate + Hydrogen Ion + PA(12:0/14:0) => CDP-DG(12:0/14:0) + Pyrophosphate; enzyme: Phosphatidate cytidylyltransferase (CDS1, TAM41); EC 2.7.7.41
7. CDP-DG(12:0/14:0) + Glycerol 3-phosphate => Cytidine monophosphate + PGP(16:0/16:0) + Hydrogen Ion; enzyme: CDP-diacylglycerol--glycerol-3-phosphate 3-phosphatidyltransferase (PGS1); EC 2.7.8.5
8. Water + PGP(16:0/16:0) => PG(16:0/16:0) + Phosphate; enzyme: Phosphatidylglycerophosphatase GEP4, mitochondrial (GEP4); EC 3.1.3.27
9. PG(16:0/16:0) + CDP-DG(15:0/23:1(9Z)) => Cytidine monophosphate + CL(12:0/14:0/15:0/23:1(9Z)) + Hydrogen Ion; enzyme: Cardiolipin synthase (CMP-forming) (CRD1); EC 2.7.8.41
10. CL(12:0/14:0/15:0/23:1(9Z)) => CL(12:0/14:0/15:0/23:1(9Z)) (the change is not specified)
11. CL(12:0/14:0/15:0/23:1(9Z)) => 1-MLCL(0:0/16:0/16:0/16:0); enzyme: lipase Cldp1 (CENPK1137D_3078)
12. 1-MLCL(0:0/16:0/16:0/16:0) => 2-MLCL(16:0/16:0/16:0/0:0)
13. 2-MLCL(16:0/16:0/16:0/0:0) => 2-MLCL(16:0/16:0/16:0/0:0) (the change is not specified)
14. 2-MLCL(16:0/16:0/16:0/0:0) => CL(12:0/14:0/15:0/23:1(9Z)); enzyme: transacylase Taz1p (CENPK1137D_1833)

## Proteins
Glycerol-3-phosphate O-acyltransferase 2 (GPT2, P36148); Glycerol-3-phosphate O-acyltransferase 1 (SCT1, P32784); acyl-CoA:lyso-phospholipid acyltransferase (ALE1, Q08548); Probable 1-acyl-sn-glycerol-3-phosphate acyltransferase (SLC1, P33333); Lipase 4 (TGL4, P36165); Lysophosphatidic acid:oleoyl-CoA acyltransferase 1 (LOA1, Q06508); Lipase 5 (TGL5, Q12043); CDP-diacylglycerol--glycerol-3-phosphate 3-phosphatidyltransferase (PGS1, P25578); Phosphatidate cytidylyltransferase, mitochondrial (TAM41, P53230); Phosphatidylglycerophosphatase GEP4, mitochondrial (GEP4, P38812); Protein UPS1, mitochondrial (UPS1, Q05776); Mitochondrial distribution and morphology protein 34 (MDM34, P53083); Phosphatidate cytidylyltransferase (CDS1, P38221); Mitochondrial distribution and morphology protein 35 (MDM35, O60200); Maintenance of mitochondrial morphology protein 1 (MMM1, P41800); Mitochondrial distribution and morphology protein 10 (MDM10, P18409); Mitochondrial distribution and morphology protein 12 (MDM12, Q92328); Cardiolipin synthase (CMP-forming) (CRD1, Q07560); lipase Cldp1 (CENPK1137D_3078, N1P9W4); transacylase Taz1p (CENPK1137D_1833, N1NWI7)

## Metabolites
(2E)-Hexadecenoyl-CoA; 1-MLCL(0:0/16:0/16:0/16:0); 1-palmitoylglycerol 3-phosphate; 2-MLCL(16:0/16:0/16:0/0:0); CDP-DG(12:0/14:0); CDP-DG(15:0/23:1(9Z)); CL(12:0/14:0/15:0/23:1(9Z)); Coenzyme A; Cytidine monophosphate; Cytidine triphosphate; Glycerol 3-phosphate; Glycerone phosphate; Hydrogen Ion; NADP; NADPH; PA(12:0/14:0); PG(16:0/16:0); PGP(16:0/16:0); Palmityl-CoA; Phosphate; Pyrophosphate; Water